Alanine, aspartate and glutamate metabolism in Rickettsia rickettsii str. Arizona
Subsystem of Path2Models BMID000000140376, a genome-scale metabolic model of Rickettsia rickettsii str. Arizona. It holds 10 reactions and 4 genes.
The model assigns no subsystems; reactions are grouped by the KEGG pathway of their KEGG reaction, so a group may be only a fragment of its pathway. Arrows are two-way because the pipeline did not curate directions.

1. Succinate-semialdehyde:NADP+ oxidoreductase, EC 1.2.1.16, 1.2.1.79
   2 H(+) + succinate(2-) + NADPH <=> 4-oxobutanoate + H2O + NADP(+)  (intracellular)
   Genes: RPO_03505

2. L-Glutamate:NADP+ oxidoreductase (transaminating), EC 1.4.1.13
   H(+) + 2-oxoglutarate + L-glutamine zwitterion + NADPH <=> NADP(+) + 2 L-glutamate  (intracellular)
   Genes: RPO_00695 or RPO_06510

3. L-Aspartate:2-oxoglutarate aminotransferase, EC 2.6.1.1
   oxaloacetate + L-glutamate <=> 2-oxoglutarate + L-aspartate(1-)  (intracellular)
   Genes: RPO_00695

4. L-glutamate:NAD+ oxidoreductase (deaminating), EC 1.4.1.2, 1.4.1.3, 1.4.1.4
   H2O + NAD(+) + L-glutamate <=> H(+) + NADH(2-) + NH4(+) + 2-oxoglutarate  (intracellular)
   Genes: RPO_06510 or RPO_00695

5. L-glutamate:NAD+ oxidoreductase (transaminating), EC 1.4.1.14
   H(+) + NADH(2-) + 2-oxoglutarate + L-glutamine zwitterion <=> NAD(+) + 2 L-glutamate  (intracellular)
   Genes: RPO_00695 or RPO_06510

6. L-Glutamate:ammonia ligase (ADP-forming), EC 6.3.1.2
   H(+) + L-glutamine zwitterion + ADP + phosphate <=> NH4(+) + ATP + L-glutamate  (intracellular)
   Genes: RPO_03780

7. L-Glutamine amidohydrolase, EC 1.4.1.13, 1.4.7.1, 3.5.1.2, 3.5.1.38, 4.3.3.6, 6.3.5.4, 6.3.5.5
   H2O + L-glutamine zwitterion <=> NH4(+) + L-glutamate  (intracellular)
   Genes: RPO_03780

8. L-Glutamate:NADP+ oxidoreductase (deaminating), EC 1.4.1.13, 1.4.1.2, 1.4.1.3, 1.4.1.4
   H2O + NADP(+) + L-glutamate <=> H(+) + NH4(+) + 2-oxoglutarate + NADPH  (intracellular)
   Genes: RPO_00695 or RPO_06510

9. L-Alanine:2-oxoglutarate aminotransferase, EC 2.6.1.2
   pyruvate + L-glutamate <=> 2-oxoglutarate + L-alanine zwitterion  (intracellular)
   Genes: RPO_00695

10. Succinate-semialdehyde:NAD+ oxidoreductase, EC 1.2.1.16, 1.2.1.24
   2 H(+) + NADH(2-) + succinate(2-) <=> 4-oxobutanoate + H2O + NAD(+)  (intracellular)
   Genes: RPO_03505